Exchange and demand reactions in Armatimonadetes bacterium UBA5352
Subsystem of 1953132.0 (lanl/friendlyNets), a genome-scale metabolic model of Armatimonadetes bacterium UBA5352. It holds 62 reactions.

Boundary reactions, extracellular space, both ways: Pb; Cd2+; Cbl; Cu2+; L-Leucine; NH3; Phosphate; Zn2+; H+; Vitamin B12r; Fe2+; Thyminose; Maltose; Na+; Mn2+; Co2+; Hg2+; D-Ribose; Mg; L-Isoleucine; BIOT; Vitamin B12; L-Valine; K+; Calomide; H2O; fe3; O2; CO2.
Boundary reactions, cytosol, leaves the system: Biomass; glycogen(n-1); S-Adenosyl-4-methylthio-2-oxobutanoate.
Boundary reactions, extracellular space, enters the system: L-Lysine; NADP; Thiamin; dTMP; Deoxyadenosine; Folate; Guanosine; Myristic acid; Riboflavin; L-Tryptophan; AMP; Adenosine; GSH; meso-2,6-Diaminopimelate; Ca2+; CoA; Ala-His; BET; 8-Amino-7-oxononanoate; Heme; Glycogen; ddca; Cl-; Cytosine; Deoxyguanosine; gly-asn-L; S-Adenosyl-L-methionine; 1,2-Diacyl-sn-glycerol dioctadecanoyl; Ala-Ala.
Boundary reactions, extracellular space, leaves the system: 7-8-Diaminononanoate.